universal_model (complicatedZ/CGP): O-glycan degradation
Organism: an organism or community that the file does not name
36 reactions and 6 genes.

- CMP-N-acetyl-beta-neuraminate(2-) + ganglioside GM1 <=> CMP + H+ + GD1b in the cytosol. GD1b synthase, encoded by HMPREF0015_RS12560.
- N-Acetyl-D-galactosaminyl-1,4-beta-N-acetylneuraminyl-2,3-alpha-D- galactosyl-1,4-beta-D-glucosylceramide + CMP-N-acetyl-beta-neuraminate(2-) <=> CMP + H+ + GD2 in the cytosol. GD2 synthase, encoded by HMPREF0015_RS12560.
- CMP-N-acetyl-beta-neuraminate(2-) + GT1a <=> CMP + H+ + GQ1 in the cytosol. GQ1 synthase, encoded by HMPREF0015_RS12560.
- CMP-N-acetyl-beta-neuraminate(2-) + N-acetylneuraminosyl-D-galactosyl-N-acetyl-D-galactosaminyl-(N-acetylneuraminosyl)-D-galactosyl-D-glucosylceramide dianion <=> CMP + H+ + GT1b in the cytosol. GT1b synthase, encoded by HMPREF0015_RS12560.
- H2O + GT1b => N-acetylneuraminate + GD1b in the cytosol. Sialidase, Cytosol (Neu2), encoded by g.29550.CDS.143 or g.29550.CDS.2734 or g.29550.CDS.1957 or g.29550.CDS.3254.
- H2O + F1alpha => Core 6 + D-Galactose in the periplasm. Beta-galactosidase, mucin-type O-glycans, extracellular, periplasmatic, no gene assigned.
- H2O + Core 6 => N-acetyl-D-glucosamine + Tn antigen in the periplasm. N-acetylglucosaminidase, mucin-type O-glycans, extracellular, periplasmatic, no gene assigned.
- H2O + Tn antigen => protein-linked serine or threonine residue (O-glycosylation site) + N-acetyl-D-galactosamine in the periplasm. N-acetylgalactosaminidase, mucin-type O-glycans, extracellular, periplasmatic, no gene assigned.
- H2O + Core 8 => Tn antigen + D-Galactose in the periplasm. Beta-galactosidase, mucin-type O-glycans, extracellular, periplasmatic, no gene assigned.
- H2O + Core 5 => Tn antigen + N-acetyl-D-galactosamine in the periplasm. N-acetylgalactosaminidase, mucin-type O-glycans, extracellular, periplasmatic, no gene assigned.
- H2O + Core 7 => Tn antigen + N-acetyl-D-galactosamine in the periplasm. N-acetylgalactosaminidase, mucin-type O-glycans, extracellular, periplasmatic, no gene assigned.
- H2O + GlcNAc-alpha-1,4-Core 2 => N-acetyl-D-glucosamine + Core 2 in the periplasm. N-acetylglucosaminidase, mucin-type O-glycans, extracellular, periplasmatic, no gene assigned.
- H2O + Core 2 => N-acetyl-D-glucosamine + T antigen (core 1) in the periplasm. N-acetylglucosaminidase, mucin-type O-glycans, extracellular, periplasmatic, no gene assigned.
- H2O + T antigen (core 1) => Tn antigen + D-Galactose in the periplasm. Beta-galactosidase, mucin-type O-glycans, extracellular, periplasmatic, no gene assigned.
- H2O + GlcNAc-alpha-1,4-Core 1 => N-acetyl-D-glucosamine + T antigen (core 1) in the periplasm. N-acetylglucosaminidase, mucin-type O-glycans, extracellular, periplasmatic, no gene assigned.
- H2O + Core 4 => N-acetyl-D-glucosamine + Core 3 in the periplasm. N-acetylglucosaminidase, mucin-type O-glycans, extracellular, periplasmatic, no gene assigned.
- H2O + Core 3 => N-acetyl-D-glucosamine + Tn antigen in the periplasm. N-acetylglucosaminidase, mucin-type O-glycans, extracellular, periplasmatic, no gene assigned.
- H2O + sialyl-Tn antigen => Tn antigen + N-acetylneuraminate in the periplasm. Sialidase, mucin-type O-glycans, extracellular, periplasmatic, no gene assigned.
- H2O + disialyl-T antigen => N-acetylneuraminate + sialyl-T antigen in the periplasm. Sialidase, mucin-type O-glycans, extracellular, periplasmatic, no gene assigned.
- H2O + sialyl-T antigen => T antigen (core 1) + N-acetylneuraminate in the periplasm. Sialidase, mucin-type O-glycans, extracellular, periplasmatic, no gene assigned.
- L-Fuconate => H2O + 2-Dehydro-3-deoxy-L-fuconate in the cytosol. L-fuconate hydro-lyase, encoded by BBBR_RS08915.
- H2O + F1alpha => Core 6 + D-Galactose in the extracellular space. Beta-galactosidase, mucin-type O-glycans, extracellular (EC 3.2.1.23), no gene assigned.
- H2O + Core 6 => N-acetyl-D-glucosamine + Tn antigen in the extracellular space. N-acetylglucosaminidase, mucin-type O-glycans, extracellular (EC 3.2.1.49), no gene assigned.
- H2O + Tn antigen => protein-linked serine or threonine residue (O-glycosylation site) + N-acetyl-D-galactosamine in the extracellular space. N-acetylgalactosaminidase, mucin-type O-glycans, extracellular (EC 3.2.1.49), no gene assigned.
- H2O + Core 8 => Tn antigen + D-Galactose in the extracellular space. Beta-galactosidase, mucin-type O-glycans, extracellular (EC 3.2.1.23), no gene assigned.
- H2O + Core 5 => Tn antigen + N-acetyl-D-galactosamine in the extracellular space. N-acetylgalactosaminidase, mucin-type O-glycans, extracellular (EC 3.2.1.49), no gene assigned.
- H2O + Core 7 => Tn antigen + N-acetyl-D-galactosamine in the extracellular space. N-acetylgalactosaminidase, mucin-type O-glycans, extracellular (EC 3.2.1.49), no gene assigned.
- H2O + GlcNAc-alpha-1,4-Core 2 => N-acetyl-D-glucosamine + Core 2 in the extracellular space. N-acetylglucosaminidase, mucin-type O-glycans, extracellular (EC 3.2.1.49), no gene assigned.
- H2O + Core 2 => N-acetyl-D-glucosamine + T antigen (core 1) in the extracellular space. N-acetylglucosaminidase, mucin-type O-glycans, extracellular (EC 3.2.1.49), no gene assigned.
- H2O + T antigen (core 1) => Tn antigen + D-Galactose in the extracellular space. Beta-galactosidase, mucin-type O-glycans, extracellular (EC 3.2.1.23), no gene assigned.
- H2O + GlcNAc-alpha-1,4-Core 1 => N-acetyl-D-glucosamine + T antigen (core 1) in the extracellular space. N-acetylglucosaminidase, mucin-type O-glycans, extracellular (EC 3.2.1.49), no gene assigned.
- H2O + Core 4 => N-acetyl-D-glucosamine + Core 3 in the extracellular space. N-acetylglucosaminidase, mucin-type O-glycans, extracellular (EC 3.2.1.49), no gene assigned.
- H2O + Core 3 => N-acetyl-D-glucosamine + Tn antigen in the extracellular space. N-acetylglucosaminidase, mucin-type O-glycans, extracellular (EC 3.2.1.49), no gene assigned.
- H2O + sialyl-Tn antigen => Tn antigen + N-acetylneuraminate in the extracellular space. Sialidase, mucin-type O-glycans, extracellular (EC 3.2.1.18), no gene assigned.
- H2O + disialyl-T antigen => N-acetylneuraminate + sialyl-T antigen in the extracellular space. Sialidase, mucin-type O-glycans, extracellular (EC 3.2.1.18), no gene assigned.
- H2O + sialyl-T antigen => T antigen (core 1) + N-acetylneuraminate in the extracellular space. Sialidase, mucin-type O-glycans, extracellular (EC 3.2.1.18), no gene assigned.

Genes: HMPREF0015_RS12560, g.29550.CDS.143, g.29550.CDS.2734, g.29550.CDS.1957, g.29550.CDS.3254, BBBR_RS08915